Terpenoid backbone biosynthesis in Lacticaseibacillus rhamnosus
Subsystem of Lactobacillus rhamnosus strain 313 (Tjmoutinho/Lactobacillus), a genome-scale metabolic model of Lacticaseibacillus rhamnosus. It holds 9 reactions and 11 genes.
The model file names no subsystems; reactions are grouped by the subsystem or pathway that their identifiers have in BiGG, VMH, KEGG or MetaCyc, so a group may be only a fragment of its pathway.

- ATP + Mevalonic acid <=> ADP + H+ + 5-phosphomevalonate in the cytosol. ATP:(R)-mevalonate 5-phosphotransferase (EC 2.7.1.36), encoded by 47715__SBML_DOTdSBML_DOT__peg_._32 or 47715__SBML_DOTdSBML_DOT__peg_._2929.
- ATP + H+ + 5-phosphomevalonate <=> ADP + 5-diphosphomevalonate in the cytosol. ATP:(R)-5-phosphomevalonate phosphotransferase (EC 2.7.4.2), encoded by 47715__SBML_DOTdSBML_DOT__peg_._942.
- ATP + 5-diphosphomevalonate => ADP + Phosphate + CO2 + Isopentenyldiphosphate in the cytosol. ATP:(R)-5-diphosphomevalonate carboxy-lyase (adding ATP; isopentenyl-diphosphate-forming) (EC 4.1.1.33), encoded by 47715__SBML_DOTdSBML_DOT__peg_._31.
- Isopentenyldiphosphate + Farnesyldiphosphate => PPi + H+ + Geranylgeranyl diphosphate in the cytosol. trans,trans-Farnesyl-diphosphate:isopentenyl-diphosphate farnesyltranstransferase (EC 2.5.1.29), encoded by (47715__SBML_DOTdSBML_DOT__peg_._2651 or 47715__SBML_DOTdSBML_DOT__peg_._398) or 47715__SBML_DOTdSBML_DOT__peg_._397.
- Isopentenyldiphosphate <=> DMAPP in the cytosol. Isopentenyl-diphosphate delta3-delta2-isomerase (EC 5.3.3.2), encoded by 47715__SBML_DOTdSBML_DOT__peg_._30.
- Isopentenyldiphosphate + DMAPP => PPi + H+ + Geranyldiphosphate in the cytosol. Dimethylallyl-diphosphate:isopentenyl-diphosphate (EC 2.5.1.1), encoded by 47715__SBML_DOTdSBML_DOT__peg_._1741.
- Isopentenyldiphosphate + Geranyldiphosphate => PPi + H+ + Farnesyldiphosphate in the cytosol. Geranyl-diphosphate:isopentenyl-diphosphate geranyltrans-transferase (EC 2.5.1.10), encoded by 47715__SBML_DOTdSBML_DOT__peg_._1741 or 47715__SBML_DOTdSBML_DOT__peg_._1741.
- 8 Isopentenyldiphosphate + Farnesyldiphosphate <=> 8 PPi + 8 H+ + Bactoprenyl diphosphate in the cytosol. Undecaprenyl diphosphate synthase (EC 2.5.1.31), encoded by 47715__SBML_DOTdSBML_DOT__peg_._2298.
- 2 NAD + CoA + Mevalonic acid <=> 2 NADH + 2 H+ + HMG-CoA in the cytosol. (R)-Mevalonate:NAD+ oxidoreductase (CoA-acetylating) (EC 1.1.1.88), encoded by 47715__SBML_DOTdSBML_DOT__peg_._2214.